A KEGG organism pathway
Organism: Escherichia coli O55:H7 CB9615 (EPEC) (Prokaryotes > Bacteria > Enterobacteria > Escherichia)
Derived from the reference map by orthology, which does not show that the pathway is active here.

Reactions
Daidzin => Daidzein. Daidzin + H2O <=> Daidzein + beta-D-Glucose (R13051, EC 3.2.1.21). Catalysed by beta-glucosidase: bglX (G2583_2669).
Genistin => Genistein. Genistin + H2O <=> Genistein + beta-D-Glucose (R13052, EC 3.2.1.21). Catalysed by beta-glucosidase: bglX.
Isoquercitrin => Quercetin. Isoquercitrin + H2O <=> Quercetin + beta-D-Glucose (R13065, EC 3.2.1.21). Catalysed by beta-glucosidase: bglX.
Naringenin 7-O-beta-D-glucoside => Naringenin. Naringenin 7-O-beta-D-glucoside + H2O <=> Naringenin + beta-D-Glucose (R13081, EC 3.2.1.21). Catalysed by beta-glucosidase: bglX.

Name of this pathway: Degradation of flavonoids - Escherichia coli O55:H7 CB9615 (EPEC)
KEGG pathway eok00946
Class: Metabolism > Biosynthesis of other secondary metabolites

Flavonoids are polyphenolic compounds with the C6-C3-C6 skeleton structure. Natural flavonoids, including their O-glycoside and C-glycoside forms, are synthesized as plant secondary metabolites and thus ubiquitously found in foods of plant origin. Because of the potential health benefits of dietary flavonoids, there has been much interest in characterizing the involvement of gut microbiome and identifying key metabolites and their interactions. For example, equol metabolized from soy products is known to have estrogenic activity.
